A KEGG organism pathway
Organism: Selenomonas sp. TAMA-11512 (Prokaryotes > Bacteria > other Bacillota > Selenomonas)
Derived from the reference map by orthology, which does not show that the pathway is active here.
Only part of this genome's gene assignments is listed here.

Reactions
  L-Glutamate => L-Glutamyl 5-phosphate. ATP + L-Glutamate <=> ADP + L-Glutamyl 5-phosphate (R00239, EC 2.7.2.11). Catalysed by glutamate 5-kinase: proB (TAMA11512_08580).
  L-Glutamyl 5-phosphate => L-Glutamate 5-semialdehyde. L-Glutamate 5-semialdehyde + Orthophosphate + NADP+ <=> L-Glutamyl 5-phosphate + NADPH + H+ (R03313, EC 1.2.1.41). Catalysed by glutamate-5-semialdehyde dehydrogenase: TAMA11512_08590.

The pathway described above: Carbapenem biosynthesis - Selenomonas sp. TAMA-11512
KEGG pathway selm00332
Class: Metabolism > Biosynthesis of other secondary metabolites

Carbapenems are broad-spectrum beta-lactam antibiotics, which are often considered as the antibiotics of last resort. A naturally occurring carbapenem, thienamycin, was first discovered in Streptomyces cattleya. This diagram shows how a simple carbapenem, carbapenem-3-carboxylate, is synthesized from malonyl-CoA and pyrroline-5-carboxylate. For structurally complex carbapenems, such as thienamycin, olivanic acid, epi-thienamycin and carbapenems of the OA-6129 group, uncertainty remains about the mechanism and timing for the inversion of the C-5 carbapenam bridgehead, the desaturation of the C-2/C-3 bond and the attachment of the C-2 and C-6 side chains.
